KBase model GCF_000019845.1, a genome-scale metabolic model of Beijerinckia indica subsp. indica ATCC 9039: subsystems with one or two reactions
The model file names no subsystems; reactions are grouped by the subsystem or pathway that their identifiers have in BiGG, VMH, KEGG or MetaCyc, so a group may be only a fragment of its pathway.

1. Isochorismate pyruvate-hydrolase, EC 3.3.2.1
   H2O + Isochorismate -> Pyruvate + 2,3-Dihydroxy-2,3-dihydrobenzoate  (cytosol)
   Genes: BIND_RS06335 and BIND_RS07035
Subsystem: Biosynthesis of siderophore group nonribosomal peptides

1. Sulfate adenyltransferase
   H2O + ATP + GTP + Sulfate <-> Phosphate + PPi + GDP + H+ + APS  (cytosol)
   Genes: BIND_RS00350 and BIND_RS00355
2. O3-acetyl-L-serine:thiosulfate 2-amino-2-carboxyethyltransferase (reducing, L-cysteine-forming), EC 2.5.1.47, 2.5.1.49
   H2S2O3 + O-Acetyl-L-serine + trdrd -> Acetate + H+ + Sulfite + L-Cysteine + trdox  (cytosol)
   Genes: BIND_RS01070 and BIND_RS06195
Subsystem: Cysteine Metabolism

1. sn-glycerol 3-phosphate:ubiquinone-8 oxidoreductase, EC 1.1.5.3, 1.1.99.5
   Glycerol-3-phosphate + Ubiquinone-8 -> Glycerone-phosphate + Ubiquinol-8  (cytosol)
   Genes: BIND_RS01920
2. anaerobic glycerol-3-phosphate dehydrogenase, EC 1.1.5.3, 1.1.99.5
   Glycerol-3-phosphate + 2-Demethylmenaquinone 8 -> Glycerone-phosphate + 2-Demethylmenaquinol 8  (cytosol)
   Genes: BIND_RS01920
Subsystem: glycerol-3-phosphate to cytochrome bo oxidase electron transfer

1. diphosphate phosphohydrolase, EC 3.6.1.1
   H2O + PPi -> 2 Phosphate + H+  (cytosol)
   Genes: BIND_RS15080 and BIND_RS02965
Subsystem: (aminomethyl)phosphonate degradation

1. rxn01203, EC 4.1.2.-
   2,4-Dihydroxyhept-2-enedioate -> Pyruvate + 4-Oxobutanoate  (cytosol)
   Genes: BIND_RS14270
Subsystem: Tyrosine metabolism

1. 1-hydroxy-2-naphthoate,NADH:oxygen oxidoreductase (2-hydroxylating, decarboxylating), EC 1.14.13.1, 1.14.13.135
   NADH + O2 + 2 H+ + 1-Hydroxy-2-naphthoate -> H2O + NAD + CO2 + 1,2-Naphthalenediol  (cytosol)
   Genes: BIND_RS04700
Subsystem: Polycyclic aromatic hydrocarbon degradation

1. H2Ot5
   H2O [cytosol] -> H2O [extracellular space]
Subsystem: Transport, Vacuolar

1. dihydroorotic acid (menaquinone-8), EC 1.3.3.1
   S-Dihydroorotate + Menaquinone 8 -> Orotate + Menaquinol 8  (cytosol)
   Genes: BIND_RS05420
Subsystem: Purine and Pyrimidine Biosynthesis

1. D-Fructose-1,6-bisphosphate 1-phosphohydrolase, EC 3.1.3.11
   H2O + D-fructose-1,6-bisphosphate -> Phosphate + D-fructose-6-phosphate  (cytosol)
   Genes: BIND_RS07045
2. D-fructose-1,6-bisphosphate D-glyceraldehyde-3-phosphate-lyase (glycerone-phosphate-forming), EC 4.1.2.13
   D-fructose-1,6-bisphosphate <-> Glycerone-phosphate + Glyceraldehyde3-phosphate  (cytosol)
   Genes: BIND_RS17615
Subsystem: Methane metabolism

1. (5-Glutamyl)-peptide:amino-acid 5-glutamyltransferase, EC 2.3.2.2
   L-Glutamate + L-3-Cyanoalanine <-> H2O + gamma-Glutamyl-beta-cyanoalanine  (cytosol)
   Genes: BIND_RS18470
Subsystem: Cyanoamino acid metabolism

1. Precorrin 3A + Oxygen <=> Precorrin 3B
   0.5 O2 + H+ + Precorrin 3A <-> Precorrin 3B  (cytosol)
   Genes: BIND_RS20310
Subsystem: Vitamin B12 metabolism

1. L-Kynurenine,NADPH:oxygen oxidoreductase (3-hydroxylating), EC 1.14.13.9
   NADPH + O2 + H+ + L-Kynurenine -> H2O + NADP + 3-Hydroxy-L-kynurenine  (cytosol)
   Genes: BIND_RS11545
Subsystem: Tryptophan metabolism

1. glycerol transport in/out via diffusion reversible
   Glycerol [cytosol] <-> Glycerol [extracellular space]
   Genes: BIND_RS01925
Subsystem: glycerol degradation I

1. acyl-CoA:sn-glycerol-3-phosphate 1-O-acyltransferase, EC 2.3.1.15
   Glycerol-3-phosphate + strcoa -> CoA + 1-octadecanoyl-sn-glycerol 3-phosphate  (cytosol)
   Genes: BIND_RS17355 and BIND_RS17150
Subsystem: superpathway of phospholipid biosynthesis I (bacteria)

1. Undecaprenyl-diphospho-N-acetylmuramoyl-(N-acetylglucosamine)-, EC 6.3.1.2
   ATP + NH3 + Undecaprenyl-diphospho-N-acetylmuramoyl-(N-acetylglucosamine)-L-alanyl-D-glutamyl-L-lysyl-D-alanyl-D-alanine -> ADP + Phosphate + H+ + Undecaprenyl-diphospho-N-acetylmuramoyl-(N-acetylglucosamine)-L-alanyl-D-glutaminyl-L-lysyl-D-alanyl-D-alanine  (cytosol)
   Genes: BIND_RS06175
Subsystem: Peptidoglycan Metabolism

1. L-Arabinonate hydro-lyase, EC 4.2.1.25
   L-Arabinonate -> H2O + 2-Dehydro-3-deoxy-L-pentonate  (cytosol)
   Genes: BIND_RS15605
2. 2-Dehydro-3-deoxy-L-arabinonate hydro-lyase, EC 4.2.1.141, 4.2.1.43
   2-Dehydro-3-deoxy-L-pentonate -> H2O + 2,5-Dioxopentanoate  (cytosol)
   Genes: BIND_RS15600
Subsystem: Ascorbate and aldarate metabolism

1. Uridine permease
   H+ [extracellular space] + Uridine [extracellular space] <-> H+ [cytosol] + Uridine [cytosol]
   Genes: BIND_RS04455
Subsystem: Transport, periplasmatic

1. D-glucose transport in via proton symport
   D-Glucose [extracellular space] + H+ [extracellular space] <-> D-Glucose [cytosol] + H+ [cytosol]
   Genes: BIND_RS16700
Subsystem: 1,3-propanediol biosynthesis (engineered)

1. D-Gluconate:NADP+ 5-oxidoreductase, EC 1.1.1.69
   NADP + GLCN <-> NADPH + H+ + 5-Dehydrogluconate  (cytosol)
   Genes: BIND_RS03195
Subsystem: L-idonate degradation

1. Superoxide:superoxide oxidoreductase, EC 1.15.1.1
   2 H+ + 2 O2- -> O2 + H2O2  (cytosol)
   Genes: (BIND_RS12775 and BIND_RS08345) or BIND_RS07920 or BIND_RS12775
Subsystem: superoxide radicals degradation

1. GTP 7,8-8,9-dihydrolase, EC 3.5.4.16
   H2O + GTP -> Formate + H+ + 7,8-Dihydroneopterin 3'-triphosphate  (cytosol)
   Genes: BIND_RS07995
2. 1,4-dihydroxy-2-naphthoate octaprenyltransferase, EC 2.5.1.74
   1-4-Dihydroxy-2-naphthoate + Farnesylfarnesylgeraniol -> CO2 + PPi + 2-Demethylmenaquinol 8  (cytosol)
Subsystem: superpathway of chorismate metabolism

1. fumarate reductase, EC 1.3.99.1
   Fumarate + Menaquinol 8 <-> Succinate + Menaquinone 8  (cytosol)
   Genes: (BIND_RS02790 and BIND_RS13870 and BIND_RS15625) or (BIND_RS13880 and BIND_RS13875) or (BIND_RS02790 and BIND_RS13870 and BIND_RS15625 and BIND_RS13860)
2. fumarate reductase, EC 1.3.99.1
   Fumarate + 2-Demethylmenaquinol 8 <-> Succinate + 2-Demethylmenaquinone 8  (cytosol)
   Genes: (BIND_RS02790 and BIND_RS13870 and BIND_RS15625) or (BIND_RS13880 and BIND_RS13875) or (BIND_RS02790 and BIND_RS13870 and BIND_RS15625 and BIND_RS13860)
Subsystem: Citric Acid Cycle

1. salicylate,NADH:oxygen oxidoreductase (1-hydroxylating, decarboxylating), EC 1.14.13.1
   NADH + O2 + 2 H+ + SALC -> H2O + NAD + CO2 + Catechol  (cytosol)
   Genes: BIND_RS04700
Subsystem: Dioxin degradation

1. NADH dehydrogenase (ubiquinone-8 & 3.5 protons), EC 1.6.5.3
   NADH [cytosol] + 4.5 H+ [cytosol] + Ubiquinone-8 [cytosol] <-> NAD [cytosol] + 3.5 H+ [extracellular space] + Ubiquinol-8 [cytosol]
   Genes: BIND_RS12110 and BIND_RS12050 and BIND_RS12085 and BIND_RS12065 and BIND_RS12040 and BIND_RS12075 and BIND_RS12055 and BIND_RS19455 and BIND_RS12095 and BIND_RS12045 and BIND_RS12100 and BIND_RS12070 and BIND_RS12105 and BIND_RS12090 and BIND_RS12060
Subsystem: Oxidoreduction of electron transfer metabolites

1. Farnesyl diphosphate:Isopentenyl diphosphate farnesyl cistransferase, EC 2.5.1.-
   Isopentenyldiphosphate + Farnesyldiphosphate -> PPi + H+ + trans,trans,cis-Geranylgeranyl diphosphate  (cytosol)
   Genes: BIND_RS01520
Subsystem: rubber biosynthesis

1. heptosyltransferase I (LPS core synthesis), EC 2.4.-.-
   3 H+ + kdo2-lipid a + ADP-L-glycero-D-manno-heptose -> ADP + heptosyl-kdo2-lipidA  (cytosol)
2. heptosyltransferase II (LPS core synthesis), EC 2.-.-.-
   ADP-L-glycero-D-manno-heptose + heptosyl-kdo2-lipidA <-> ADP + heptosyl-heptosyl-kdo2-lipidA  (cytosol)
   Genes: BIND_RS19665
Subsystem: Lipid A-core biosynthesis (E. coli K-12)

1. acyl-CoA dehydrogenase (hexadecanoyl-CoA)
   NADH + H+ + (2E)-Hexadecenoyl-CoA -> NAD + Palmitoyl-CoA  (cytosol)
   Genes: BIND_RS02665
Subsystem: Lipids

1. rxn11040, EC 1.1.1.343, 1.1.1.44
   NAD + 6-Phospho-D-gluconate <-> NADH + CO2 + D-Ribulose5-phosphate  (cytosol)
   Genes: BIND_RS02335
Subsystem: heterolactic fermentation

1. F(1)-ATPase, EC 3.6.3.14, 7.1.2.2
   ADP [cytosol] + Phosphate [cytosol] + 4 H+ [extracellular space] <-> H2O [cytosol] + ATP [cytosol] + 3 H+ [cytosol]
   Genes: BIND_RS01095 and BIND_RS01100 and BIND_RS01085 and BIND_RS01090 and BIND_RS01105 and BIND_RS03800
Subsystem: ATP biosynthesis

1. S-adenosyl-L-methionine:uroporphyrinogen-III C-methyltransferase, EC 2.1.1.107
   S-Adenosyl-L-methionine + UroporphyrinogenIII <-> S-Adenosyl-homocysteine + H+ + Precorrin 1  (cytosol)
   Genes: BIND_RS01340
2. S-adenosyl-L-methionine:precorrin-1 C-methyltransferase, EC 2.1.1.107
   S-Adenosyl-L-methionine + Precorrin 1 <-> S-Adenosyl-homocysteine + Precorrin 2  (cytosol)
   Genes: BIND_RS01340
Subsystem: adenosylcobalamin biosynthesis II (aerobic)

1. D-lactate dehydrogenase, EC 1.1.-.-, 1.1.2.4, 1.1.5.-
   D-Lactate + Ubiquinone-8 -> Pyruvate + Ubiquinol-8  (cytosol)
   Genes: BIND_RS17515
Subsystem: superpathway of methylglyoxal degradation

1. dihydronicotinamide adenine dinucleotide-coenzyme Q reductase, EC 1.6.5.2, 1.6.5.3, 1.6.5.9
   NADH + H+ + Ubiquinone-8 -> NAD + Ubiquinol-8  (cytosol)
   Genes: BIND_RS01635
2. fumarate reductase complex (i.e. FRD, involved in anaerobic respiration, repressed in aerobic respiration), EC 1.3.5.1, 1.3.99.1
   Succinate + Ubiquinone-8 <-> Fumarate + Ubiquinol-8  (cytosol)
   Genes: (BIND_RS02790 and BIND_RS13870 and BIND_RS15625) or (BIND_RS13880 and BIND_RS13875) or (BIND_RS02790 and BIND_RS13870 and BIND_RS15625 and BIND_RS13860)
Subsystem: aerobic respiration I (cytochrome c)

1. (R)-3-Hydroxybutanoate:NAD+ oxidoreductase, EC 1.1.1.30
   NAD + (R)-3-Hydroxybutanoate <-> NADH + H+ + Acetoacetate  (cytosol)
   Genes: BIND_RS10530 and BIND_RS08925 and BIND_RS13595 and BIND_RS15230
2. succinyl-CoA:acetoacetate CoA-transferase, EC 2.8.3.5
   Succinyl-CoA + Acetoacetate <-> Succinate + Acetoacetyl-CoA  (cytosol)
   Genes: BIND_RS05795 or BIND_RS16615 or BIND_RS05800
Subsystem: Synthesis and degradation of ketone bodies

1. acetyl-CoA:acetoin O-acetyltransferase, EC 2.3.1.190
   NAD + CoA + ACTN <-> NADH + Acetyl-CoA + H+ + Acetaldehyde  (cytosol)
   Genes: BIND_RS00615 and BIND_RS00605 and BIND_RS00610
Subsystem: acetoin degradation

1. UDP-N-acetyl-D-glucosamine:undecaprenyl-phosphate N-acetyl-D-glucosamine phosphotransferase, EC 2.7.8.33
   UDP-N-acetylglucosamine + Undecaprenylphosphate <-> UMP + Undecaprenyl diphospho N-acetyl-glucosamine  (cytosol)
   Genes: BIND_RS15115
Subsystem: enterobacterial common antigen biosynthesis

1. trans-2-hexenoyl-CoA  reductase (NAD+), EC 1.3.1.44
   NADH + H+ + (2E)-Hexenoyl-CoA -> NAD + Hexanoyl-CoA  (cytosol)
   Genes: BIND_RS02665
Subsystem: pyruvate fermentation to hexanol (engineered)

1. acyl-coenzyme A ligase, EC 6.2.1.3
   ATP + CoA + ocdca -> PPi + AMP + H+ + strcoa  (cytosol)
   Genes: BIND_RS08910 and BIND_RS17440 and BIND_RS09585 and BIND_RS13060
2. acyl-coenzyme A ligase, EC 6.2.1.3
   ATP + CoA + Myristic acid -> PPi + AMP + H+ + Myristoyl-CoA  (cytosol)
   Genes: BIND_RS08910 and BIND_RS17440 and BIND_RS09585 and BIND_RS13060
Subsystem: long-chain fatty acid activation

1. isobutyryl-CoA dehydrogenase, EC 1.3.8.-
   FADH2 + Methacrylyl-CoA -> FAD + H+ + Isobutyryl-CoA  (cytosol)
   Genes: BIND_RS03180
Subsystem: L-valine degradation I

1. 3-Hydroxy-2-methylpropanoate:NAD+ oxidoreductase, EC 1.1.1.31
   NAD + 3-Hydroxyisobutyrate <-> NADH + H+ + 3-Oxo-2-methylpropanoate  (cytosol)
   Genes: BIND_RS03170 or (BIND_RS16590 and BIND_RS08900)
2. 3-isopropylmalate dehydrogenase
   NAD + 2-Isopropylmalate -> NADH + CO2 + 4MOP  (cytosol)
Subsystem: Valine, leucine, and isoleucine metabolism

1. Succinate:(acceptor) oxidoreductase, EC 1.3.99.1
   Fumarate + FADH2 -> FAD + Succinate + H+  (cytosol)
   Genes: BIND_RS13880 or BIND_RS13875 or (BIND_RS02790 and BIND_RS13870 and BIND_RS15625 and BIND_RS13860)
Subsystem: Carbon fixation pathways in prokaryotes

1. 2-Oxoglutarate dehydrogenase complex, EC 1.2.1.M9, 1.2.4.2, 1.8.1.4
   NAD + CoA + 2-Oxoglutarate <-> NADH + CO2 + Succinyl-CoA  (cytosol)
   Genes: BIND_RS18345 or BIND_RS18355 or BIND_RS18350
Subsystem: superpathway of cytosolic glycolysis (plants), pyruvate dehydrogenase and TCA cycle

1. UDPglucose:D-glucose-6-phosphate 1-alpha-D-glucosyltransferase, EC 2.4.1.15
   UDP-glucose + D-glucose-6-phosphate <-> UDP + Trehalose 6-phosphate  (cytosol)
   Genes: BIND_RS15255
Subsystem: trehalose biosynthesis I

1. rxn03931, EC 3.7.1.-
   H2O + DKDI -> H+ + DKH  (cytosol)
   Genes: BIND_RS14290
Subsystem: Inositol Metabolism

1. adenylate kinase (Inorganic triphosphate)
   AMP + Triphosphate <-> ADP + PPi  (cytosol)
   Genes: BIND_RS06980
Subsystem: Nucleotide Metabolism

1. arsenite transporter via uniport
   Arsenite [cytosol] <-> Arsenite [extracellular space]
   Genes: BIND_RS15160
Subsystem: arsenic detoxification (mammals)

1. 4-Nitrophenyl phosphate phosphohydrolase, EC 3.1.3.1, 3.1.3.2, 3.1.3.41
   H2O + 4-Nitrophenyl phosphate -> Phosphate + PNP  (cytosol)
   Genes: BIND_RS18795
Subsystem: Aminobenzoate degradation

1. (S)-dihydroorotate:quinone oxidoreductase, EC 1.3.3.1, 1.3.5.2
   S-Dihydroorotate + Ubiquinone-8 -> Orotate + Ubiquinol-8  (cytosol)
   Genes: BIND_RS05420
Subsystem: superpathway of histidine, purine, and pyrimidine biosynthesis

1. Potassium uptake, EC 1.A.1.-.-
   K+ [extracellular space] <-> K+ [cytosol]
   Genes: BIND_RS16340
Subsystem: Transport, Outer Membrane Porin

1. pyruvate carboxy-lyase (acetaldehyde-forming), EC 4.1.1.1
   Pyruvate + H+ <-> CO2 + Acetaldehyde  (cytosol)
   Genes: BIND_RS17200 and BIND_RS09090
Subsystem: pyruvate fermentation to ethanol II

1. D-glucose-6-phosphate:NADP+ 1-oxidoreductase, EC 1.1.1.363, 1.1.1.49
   NADP + D-glucose-6-phosphate <-> NADPH + H+ + 6-phospho-D-glucono-1-5-lactone  (cytosol)
   Genes: BIND_RS14460 and BIND_RS02330
Subsystem: pentose phosphate pathway (oxidative branch) I

1. fatty-acid--CoA ligase (octadecenoate)
   ATP + CoA + octadecenoate -> PPi + AMP + Octadecenoyl-CoA  (cytosol)
   Genes: BIND_RS08910 and BIND_RS17440 and BIND_RS09585 and BIND_RS13060
Subsystem: Fatty acid activation

1. b-ketoacyl synthetase (n-C18:1)
   15 NADPH + Acetyl-CoA + 22 H+ + 8 Malonyl-CoA -> 7 H2O + 15 NADP + 9 CoA + 8 CO2 + octadecenoate  (cytosol)
Subsystem: Fatty acid synthesis

1. diaminopimelate dehydrogenase
   NADPH + NH3 + 2 H+ + tetrahydrodipicolinate -> NADP + meso-2,6-Diaminopimelate  (cytosol)
Subsystem: Threonine and Lysine Metabolism

1. L-Aspartate-4-semialdehyde hydro-lyase (adding pyruvate and cyclizing), EC 4.2.1.52
   Pyruvate + L-Aspartate4-semialdehyde -> 2 H2O + H+ + Dihydrodipicolinate  (cytosol)
Subsystem: L-lysine biosynthesis I

1. 4-Hydroxybenzaldehyde:NADP+ oxidoreductase, EC 1.2.1.7
   H2O + NADP + p-Hydroxybenzaldehyde -> NADPH + 2 H+ + 4-Hydroxybenzoate  (cytosol)
Subsystem: Toluene degradation

1. D-arabinose-5-phosphate aldose-ketose-isomerase, EC 5.3.1.13
   D-Ribulose5-phosphate -> D-Arabinose5-phosphate  (cytosol)
Subsystem: superpathway of (Kdo)2-lipid A biosynthesis

1. trans-hexaprenyltranstransferase, EC 2.5.1.-, 2.5.1.30
   Isopentenyldiphosphate + all-trans-Hexaprenyl diphosphate -> PPi + H+ + all-trans-Heptaprenyl diphosphate  (cytosol)
Subsystem: Teichoic acid biosynthesis

1. 4-methyl-2-oxopentanoate:NAD+ oxidoreductase (CoA-mehtylpropanoylating), EC 1.2.1.25
   NAD + CoA + 4MOP -> NADH + CO2 + Isovaleryl-CoA  (cytosol)
Subsystem: L-leucine degradation I